De Novo Triacylglycerol Biosynthesis TG(8:0/i-18:0/i-13:0) (SMP0037709, PW038612)

Organism: Homo sapiens
Category: Metabolic

Description
A triglyceride (TG, triacylglycerol, TAG, or triacylglyceride) is an ester derived from glycerol and three fatty acids. Triglycerides are the main constituents of body fat in humans and other animals, as well as vegetable fat. They are also present in the blood to enable the bidirectional transference of adipose fat and blood glucose from the liver, and are a major component of human skin oils. (Wikipedia) De novo biosynthesis of triglycerides is also known as the phosphatidic acid pathway, and it is mainly associated with the liver and adipose tissue. All membrane-localized enzymes are coloured dark green in the image. First, dihydroxyacetone phosphate (or glycerone phosphate) from glycolysis is used by the cytosolic enzyme glycerol-3-phosphate dehydrogenase [NAD(+)] to synthesize sn-glycerol 3-phosphate. Second, the mitochondrial outer membrane enzyme glycerol-3-phosphate acyltransferase esterifies an acyl-group to the sn-1 position of sn-glycerol 3-phosphate to form 1-acyl-sn-glycerol 3-phosphate (lysophosphatidic acid or LPA). The next three steps are localized to the endoplasmic reticulum membrane. The enzyme 1-acyl-sn-glycerol-3-phosphate acyltransferase converts LPA into phosphatidic acid (1,2-diacyl-sn-glycerol 3-phosphate) by esterifying an acyl-group to the sn-2 position of the glycerol backbone. Next, magnesium-dependent phosphatidate phosphatase catalyzes the conversion of phosphatidic acid into diacylglycerol. Last, the enzyme diacylglycerol O-acyltransferase synthesizes triacylglycerol from diacylglycerol and a fatty acyl-CoA.

Proteins
Glycerol-3-phosphate acyltransferase 1, mitochondrial (GPAM, Q9HCL2); Glycerol-3-phosphate dehydrogenase [NAD(+)], cytoplasmic (GPD1, P21695); 1-acyl-sn-glycerol-3-phosphate acyltransferase alpha (AGPAT1, Q99943); Diacylglycerol O-acyltransferase 1 (DGAT1, O75907); Phosphatidate phosphatase LPIN1 (LPIN1, Q14693)

Metabolites
Coenzyme A; DG(8:0/i-18:0/0:0); Dihydroxyacetone phosphate; Glycerol 3-phosphate; Hydrogen Ion; Isooctadecanoyl-CoA; Isotridecanoyl-CoA; LPA(8:0/0:0); NAD; NADH; Octanoyl-CoA; PA(8:0/i-18:0); Phosphate; TG(8:0/i-18:0/i-13:0); Water

Reactions
1. NADH + Dihydroxyacetone phosphate + Hydrogen Ion => NAD + Glycerol 3-phosphate; catalysed by Glycerol-3-phosphate dehydrogenase [NAD(+)], cytoplasmic (GPD1)
2. Octanoyl-CoA + Glycerol 3-phosphate => Coenzyme A + LPA(8:0/0:0); catalysed by Glycerol-3-phosphate acyltransferase 1, mitochondrial (GPAM)
3. LPA(8:0/0:0) + Isooctadecanoyl-CoA => Coenzyme A + PA(8:0/i-18:0); catalysed by 1-acyl-sn-glycerol-3-phosphate acyltransferase alpha (AGPAT1)
4. Water + PA(8:0/i-18:0) => DG(8:0/i-18:0/0:0) + Phosphate; catalysed by Phosphatidate phosphatase LPIN1 (LPIN1)
5. DG(8:0/i-18:0/0:0) + Isotridecanoyl-CoA => Coenzyme A + TG(8:0/i-18:0/i-13:0); catalysed by Diacylglycerol O-acyltransferase 1 (DGAT1)

Linked pathways
Glycolysis via Dihydroxyacetone phosphate

References
PMID 18238778, PMID 21873652, PMID 16214399, PMID 8944226, PMID 24549054, PMID 7772607, PMID 14702039, PMID 17974005